AGORA2 Helicobacter pylori GAM119Bi: Lipopolysaccharide biosynthesis
Organism: Helicobacter pylori GAM119Bi
31 reactions and 20 genes.
Reactions are grouped by the subsystem they have in other AGORA2 strains.

- D-Arabinose 5-phosphate + H2O + Phosphoenolpyruvate <=> 3-Deoxy-D-manno-octulosonate 8-phosphate + phosphate in the cytoplasm. 3-deoxy-D-manno-octulosonic-acid 8-phosphate synthease, reversible (EC 2.5.1.55), encoded by HMPREF1400_RS09540.
- H2O + 3-Deoxy-D-manno-octulosonate 8-phosphate => 3-Deoxy-D-manno-2-octulosonate + phosphate in the cytoplasm. 3-deoxy-manno-octulosonate-8-phosphatase (EC 3.1.3.45), encoded by HMPREF1400_RS09645.
- CTP + 3-Deoxy-D-manno-2-octulosonate => CMP-3-deoxy-D-manno-octulosonate + Diphosphate in the cytoplasm. 3-deoxy-manno-octulosonate cytidylyltransferase (EC 2.7.7.38), encoded by WP_001937096.1 or HMPREF1400_RS06845 or HMPREF1400_RS03080 or WP_001936470.1.
- CMP-3-deoxy-D-manno-octulosonate + KDO-lipid IV(A) <=> CMP + H+ + KDO(2)-lipid IV(A) in the cytoplasm. 3-deoxy-D-manno-octulosonic acid transferase (EC 2.4.99.13), no gene assigned.
- Dodecanoyl-ACP (n-C12:0ACP) + KDO(2)-lipid IV(A) => acyl carrier protein + KDO(2)-lipid IV(A) with laurate in the cytoplasm. Endotoxin Synthesis (lauroyl transferase) (EC 2.3.1.-), encoded by HMPREF1400_RS06590.
- KDO(2)-lipid IV(A) with laurate + Myristoyl-ACP (n-C14:0ACP) => acyl carrier protein + KDO(2)-lipid (A) in the cytoplasm. Endotoxin Synthesis (myristoyl transferase) (EC 2.3.1.-), no gene assigned.
- ADP-L-glycero-D-manno-heptose + KDO(2)-lipid (A) => ADP + H+ + heptosyl-kdo2-lipidA in the cytoplasm. heptosyltransferase I (LPS core synthesis) (EC 2.4.1.-), encoded by HMPREF1400_RS06595 or WP_001937057.1.
- ADP-L-glycero-D-manno-heptose + heptosyl-kdo2-lipidA => ADP + H+ + heptosyl-heptosyl-kdo2-lipidA in the cytoplasm. heptosyltransferase II (LPS core synthesis) (EC 2.4.1.-), encoded by HMPREF1400_RS04040 or HMPREF1400_RS07815.
- ATP + heptosyl-heptosyl-kdo2-lipidA => ADP + H+ + phospho-heptosyl-heptosyl-kdo2-lipidA in the cytoplasm. LPS heptose kinase I (LPS core synthesis) (EC 2.7.1.166), no gene assigned.
- ADP-L-glycero-D-manno-heptose + phospho-heptosyl-heptosyl-kdo2-lipidA => ADP + H+ + heptosyl-phospho-heptosyl-heptosyl-kdo2-lipidA in the cytoplasm. heptosyltransferase III (LPS core synthesis) (EC 2.4.1.-), no gene assigned.
- ATP + heptosyl-phospho-heptosyl-heptosyl-kdo2-lipidA => ADP + H+ + phospho-heptosyl-phospho-heptosyl-heptosyl-kdo2-lipidA in the cytoplasm. LPS heptose kinase II (LPS core synthesis) (EC 2.7.1.167), no gene assigned.
- CMP-3-deoxy-D-manno-octulosonate + phospho-heptosyl-phospho-heptosyl-heptosyl-kdo2-lipidA => CMP + H+ + kdo-phospho-heptosyl-phospho-heptosyl-heptosyl-kdo2-lipidA in the cytoplasm. 3-deoxy-D-manno-octulosonic acid transferase III (LPS core biosynthesis) (EC 2.4.99.12), no gene assigned.
- dTDP-L-rhamnose + kdo-phospho-heptosyl-phospho-heptosyl-heptosyl-kdo2-lipidA => dTDP + H+ + inner core oligosaccharide lipid A (E coli) in the cytoplasm. rhamnosyltransferase I (LPS core biosynthesis) (EC 2.4.1.-), no gene assigned.
- inner core oligosaccharide lipid A (E coli) + UDPglucose => glucosyl-inner core oligosaccharide lipid A + H+ + UDP in the cytoplasm. glucosyltransferase I (LPS core synthesis) (EC 2.4.1.-), no gene assigned.
- glucosyl-inner core oligosaccharide lipid A + UDPglucose => galactosyl-glucosyl-inner core oligosaccharide lipid A + H+ + UDP in the cytoplasm. galactosyltransferase I (LPS core synthesis) (EC 2.4.1.-), no gene assigned.
- galactosyl-glucosyl-inner core oligosaccharide lipid A + UDPglucose => glucosyl-galactosyl-glucosyl-inner core oligosaccharide lipid A + H+ + UDP in the cytoplasm. glucosyltransferase II (LPS core synthesis) (EC 2.4.1.-), no gene assigned.
- glucosyl-galactosyl-glucosyl-inner core oligosaccharide lipid A + UDPglucose => glucosyl-glucosyl-galactosyl-glucosyl-inner core oligosaccharide lipid A + H+ + UDP in the cytoplasm. glucosyltransferase III (LPS core synthesis) (EC 2.4.1.-), no gene assigned.
- ADP-L-glycero-D-manno-heptose + glucosyl-glucosyl-galactosyl-glucosyl-inner core oligosaccharide lipid A => ADP + core oligosaccharide lipid A + H+ in the cytoplasm. heptosyltransferase IV (LPS core synthesis) (EC 2.4.1.56), no gene assigned.
- CMP-3-deoxy-D-manno-octulosonate + 2,3,23-Tetrakis(beta-hydroxymyristoyl)-D-glucosaminyl-1,6-beta-D-glucosamine 1,4-bisphosphate => CMP + H+ + KDO-lipid IV(A) in the cytoplasm. 3-deoxy-D-manno-octulosonic acid transferase (EC 2.4.99.12), no gene assigned.
- D-Arabinose + Pyruvate => 3-Deoxy-D-manno-2-octulosonate in the cytoplasm. 3-Deoxy-D-manno-octulosonate synthase (EC 4.1.2.23), no gene assigned.
- Sedoheptulose 7-phosphate <=> D-Glycero-D-manno-heptose 7-phosphate in the cytoplasm. sedoheptulose 7-phosphate isomerase (reversible) (EC 5.3.1.-), no gene assigned.
- ATP + D-Glycero-D-manno-heptose 7-phosphate => ADP + D-Glycero-D-manno-heptose 1,7-bisphosphate + H+ in the cytoplasm. D-glycero-D-manno-heptose 7-phosphate kinase (EC 2.7.1.167, 2.7.7.70), no gene assigned.
- D-Glycero-D-manno-heptose 1,7-bisphosphate + H2O => D-Glycero-D-manno-heptose 1-phosphate + phosphate in the cytoplasm. D-glycero-D-manno-heptose 1,7-bisphosphate phosphatase (EC 3.1.3.82, 3.1.3.83), encoded by HMPREF1400_RS10055.
- ATP + D-Glycero-D-manno-heptose 1-phosphate + H+ => ADP-D-glycero-D-manno-heptose + Diphosphate in the cytoplasm. D-glycero-D-manno-hepose 1-phosphate adenyltransferase (EC 2.7.1.167, 2.7.7.70), no gene assigned.
- ADP-D-glycero-D-manno-heptose => ADP-L-glycero-D-manno-heptose in the cytoplasm. ADP-D-glycero-D-manno-heptose epimerase (EC 5.1.3.20), encoded by HMPREF1400_RS10050.
- dTDP-4-dehydro-6-deoxy-L-mannose(2-) + H+ + NADPH <=> dTDP-L-rhamnose + NADP+ in the cytoplasm. dTDP-4-dehydrorhamnose reductase, reversible (EC 1.1.1.133), no gene assigned.
- H2O + UDP-3-O-(3-hydroxytetradecanoyl)-N-acetylglucosamine => Acetate + UDP-3-O-(3-hydroxytetradecanoyl)-D-glucosamine in the cytoplasm. UDP-3-O-acetylglucosamine deacetylase (EC 3.5.1.108), encoded by HMPREF1400_RS06040 or WP_001936965.1.
- (R)-3-Hydroxytetradecanoyl-[acyl-carrier protein] + UDP-3-O-(3-hydroxytetradecanoyl)-D-glucosamine => acyl carrier protein + H+ + UDP-2,3-bis(3-hydroxytetradecanoyl)glucosamine in the cytoplasm. UDP-3-O-(3-hydroxymyristoyl)glucosamine acyltransferase (EC 2.3.1.191), encoded by HMPREF1400_RS03180.
- 2,3-Bis(3-hydroxytetradecanoyl)-beta-D-glucosaminyl 1-phosphate + UDP-2,3-bis(3-hydroxytetradecanoyl)glucosamine => H+ + Lipid A Disaccharide + UDP in the cytoplasm. Lipid A disaccaride synthase (EC 2.4.1.182), encoded by HMPREF1400_RS10090 or WP_001937589.1.
- ATP + Lipid A Disaccharide => ADP + H+ + 2,3,23-Tetrakis(beta-hydroxymyristoyl)-D-glucosaminyl-1,6-beta-D-glucosamine 1,4-bisphosphate in the cytoplasm. Tetraacyldisaccharide 4kinase (EC 2.7.1.130), encoded by HMPREF1400_RS06355 or WP_001937019.1.
- H2O + UDP-2,3-bis(3-hydroxytetradecanoyl)glucosamine => 2 H+ + 2,3-Bis(3-hydroxytetradecanoyl)-beta-D-glucosaminyl 1-phosphate + UMP in the cytoplasm. UDP-sugar hydrolase (EC 3.6.1.45), no gene assigned.